Porphyrin metabolism in Homo sapiens
Subsystem of HepG2model (SysBioChalmers/EnzymeConstrained_humanModels), a genome-scale metabolic model of Homo sapiens. It holds 13 reactions and 13 genes.

1. HMR_3991, EC 1.16.3.1
   4 Fe2+ + 4 H+ + O2 → 4 Fe3+ + 2 H2O  (extracellular)
   Genes: CP or HPS3 or FXN or FTH1

2. HMR_4657, EC 2.3.1.37
   2-amino-3-oxoadipate → 5-aminolevulinate + CO2  (mitochondria)
   Genes: ALAS1

3. HMR_4744, EC 4.2.1.24
   2 5-aminolevulinate → 2 H2O + porphobilinogen  (cytosol)
   Genes: ALAD

4. HMR_4746, EC 2.5.1.61
   H2O + 4 porphobilinogen → hydroxymethylbilane + 4 NH3  (cytosol)
   Genes: HMBS

5. HMR_4748, EC 4.2.1.75
   hydroxymethylbilane → H2O + uroporphyrinogen III  (cytosol)
   Genes: UROS

6. HMR_4750, EC 4.1.1.37
   uroporphyrinogen III → 4 CO2 + coproporphyrinogen III  (cytosol)
   Genes: UROD

7. HMR_4752, EC 1.3.3.3
   coproporphyrinogen III + O2 → 2 CO2 + 2 H2O + protoporphyrinogen IX  (cytosol)
   Genes: CPOX

8. HMR_4757, EC 1.3.3.4
   3 O2 + protoporphyrinogen IX → 3 H2O2 + protoporphyrin  (cytosol)
   Genes: PPOX

9. HMR 4771
   H2O + uroporphyrinogen I ⇌ hydroxymethylbilane  (cytosol)

10. HMR_4755, EC 1.3.3.4
   3 O2 + protoporphyrinogen IX → 3 H2O2 + protoporphyrin  (mitochondria)
   Genes: PPOX

11. HMR_4758, EC 4.99.1.1
   Fe2+ [mitochondria] + protoporphyrin [mitochondria] → 2 H+ [cytosol] + heme [mitochondria]
   Genes: FECH

12. HMR_4762, EC 4.4.1.17
   apocytochrome-C + heme → cytochrome-C  (mitochondria)
   Genes: HCCS

13. Uroporphyrinogen Decarboxylase, EC 4.1.1.37
   uroporphyrinogen I → 4 CO2 + coproporphyrinogen I  (cytosol)
   Genes: UROD

Genes: CP, HPS3, FXN, FTH1, ALAS1, ALAD, HMBS, UROS, UROD, CPOX, PPOX, FECH, HCCS